Fatty acid synthesis in Salmonella enterica subsp enterica serovar Agona str 15 H 03
Subsystem of AGORA2 Salmonella enterica subsp enterica serovar Agona str 15 H 03, a genome-scale metabolic model of Salmonella enterica subsp enterica serovar Agona str 15 H 03, version 2.01. It holds 131 reactions and 11 genes.

1. 2-methylpropionyl-ACPmalonyl-[acyl-carrier-protein] C-acyltransferase (decarboxylating), EC 2.3.1.41
   2-methylpropionyl-ACP,isobutyryl-ACP + H+ + Malonyl-[acyl-carrier protein] => 4-methyl-3-oxo-pentanoyl-ACP + acyl carrier protein + CO2  (cytosol)
   Genes: SA15_RS19050 and SA15_RS19030

2. 4-methyl-3-oxo-pentanoyl-ACPNADP+ oxidoreductase, EC 1.1.1.100
   4-methyl-3-oxo-pentanoyl-ACP + H+ + NADPH <=> 4-methyl-3-hydroxy-pentanoyl-ACP + NADP+  (cytosol)
   Genes: SA15_RS19040

3. 3-methylbutanoyl-ACPmalonyl-[acyl-carrier-protein] C-acyltransferase (decarboxylating), EC 2.3.1.41
   3-methylbutanoyl-ACP,isovaleryl-ACP + H+ + Malonyl-[acyl-carrier protein] => 5-methyl-3-oxo-hexanoyl-ACP + acyl carrier protein + CO2  (cytosol)
   Genes: SA15_RS19050 and SA15_RS19030

4. 5-methyl-3-oxo-hexanoyl-ACPNADP+ oxidoreductase, EC 1.1.1.100
   5-methyl-3-oxo-hexanoyl-ACP + H+ + NADPH <=> 5-methyl-3-hydroxy-hexanoyl-ACP + NADP+  (cytosol)
   Genes: SA15_RS19040

5. 5-methyl-3-hydroxy-hexanoyl-ACP hydro-lyase, EC 4.2.1.59
   5-methyl-3-hydroxy-hexanoyl-ACP => 5-methyl-trans-hex-2-enoyl-ACP + H2O  (cytosol)

6. 5-methyl-trans-hex-2-enoyl-ACPNAD+ oxidoreductase (A-specific), EC 1.3.1.9
   5-methyl-trans-hex-2-enoyl-ACP + H+ + NADH => 5-methyl-hexanoyl-ACP + NAD+  (cytosol)
   Genes: SA15_RS17575

7. 5-methyl-hexanoyl-ACPmalonyl-[acyl-carrier-protein] C-acyltransferase (decarboxylating), EC 2.3.1.41
   5-methyl-hexanoyl-ACP + H+ + Malonyl-[acyl-carrier protein] => 7-methyl-3-oxo-octanoyl-ACP + acyl carrier protein + CO2  (cytosol)
   Genes: SA15_RS19030 and SA15_RS19050

8. 7-methyl-3-oxo-octanoyl-ACPNADP+ oxidoreductase, EC 1.1.1.100
   7-methyl-3-oxo-octanoyl-ACP + H+ + NADPH <=> 7-methyl-3-hydroxy-octanoyl-ACP + NADP+  (cytosol)
   Genes: SA15_RS19040

9. 7-methyl-3-hydroxy-octanoyl-ACP hydro-lyase, EC 4.2.1.59
   7-methyl-3-hydroxy-octanoyl-ACP => 7-methyl-trans-oct-2-enoyl-ACP + H2O  (cytosol)

10. 7-methyl-trans-oct-2-enoyl-ACPNAD+ oxidoreductase (A-specific), EC 1.3.1.9
   7-methyl-trans-oct-2-enoyl-ACP + H+ + NADH => 7-methyl-octanoyl-ACP + NAD+  (cytosol)
   Genes: SA15_RS17575

11. 7-methyl-octanoyl-ACPmalonyl-[acyl-carrier-protein] C-acyltransferase (decarboxylating), EC 2.3.1.41
   7-methyl-octanoyl-ACP + H+ + Malonyl-[acyl-carrier protein] => 9-methyl-3-oxo-decanoyl-ACP + acyl carrier protein + CO2  (cytosol)
   Genes: SA15_RS19030 and SA15_RS19050

12. 9-methyl-3-oxo-decanoyl-ACPNADP+ oxidoreductase, EC 1.1.1.100
   9-methyl-3-oxo-decanoyl-ACP + H+ + NADPH <=> 9-methyl-3-hydroxy-decanoyl-ACP + NADP+  (cytosol)
   Genes: SA15_RS19040

13. 9-methyl-3-hydroxy-decanoyl-ACP hydro-lyase, EC 4.2.1.59
   9-methyl-3-hydroxy-decanoyl-ACP => 9-methyl-trans-dec-2-enoyl-ACP + H2O  (cytosol)

14. 9-methyl-trans-dec-2-enoyl-ACPNAD+ oxidoreductase (A-specific), EC 1.3.1.9
   9-methyl-trans-dec-2-enoyl-ACP + H+ + NADH => 9-methyl-decanoyl-ACP + NAD+  (cytosol)
   Genes: SA15_RS17575

15. 9-methyl-decanoyl-ACPmalonyl-[acyl-carrier-protein] C-acyltransferase (decarboxylating), EC 2.3.1.41
   9-methyl-decanoyl-ACP + H+ + Malonyl-[acyl-carrier protein] => 11-methyl-3-oxo-dodecanoyl-ACP + acyl carrier protein + CO2  (cytosol)
   Genes: SA15_RS19050 and SA15_RS19030

16. 11-methyl-3-oxo-dodecanoyl-ACPNADP+ oxidoreductase, EC 1.1.1.100
   11-methyl-3-oxo-dodecanoyl-ACP + H+ + NADPH <=> 11-methyl-3-hydroxy-dodecanoyl-ACP + NADP+  (cytosol)
   Genes: SA15_RS19040

17. 11-methyl-3-hydroxy-dodecanoyl-ACP hydro-lyase, EC 4.2.1.59
   11-methyl-3-hydroxy-dodecanoyl-ACP => 11-methyl-trans-dodec-2-enoyl-ACP + H2O  (cytosol)

18. 11-methyl-trans-dodec-2-enoyl-ACPNAD+ oxidoreductase (A-specific), EC 1.3.1.9
   11-methyl-trans-dodec-2-enoyl-ACP + H+ + NADH => 11-methyl-dodecanoyl-ACP + NAD+  (cytosol)
   Genes: SA15_RS17575

19. 11-methyl-dodecanoyl-ACPmalonyl-[acyl-carrier-protein] C-acyltransferase (decarboxylating), EC 2.3.1.41
   11-methyl-dodecanoyl-ACP + H+ + Malonyl-[acyl-carrier protein] => 13-methyl-3-oxo-tetra-decanoyl-ACP + acyl carrier protein + CO2  (cytosol)
   Genes: SA15_RS19050 and SA15_RS19030

20. 13-methyl-3-oxo-tetra-decanoyl-ACPNADP+ oxidoreductase, EC 1.1.1.100
   13-methyl-3-oxo-tetra-decanoyl-ACP + H+ + NADPH <=> 13-methyl-3-hydroxy-tetra-decanoyl-ACP + NADP+  (cytosol)
   Genes: SA15_RS19040

21. 13-methyl-3-hydroxy-tetra-decanoyl-ACP hydro-lyase, EC 4.2.1.59
   13-methyl-3-hydroxy-tetra-decanoyl-ACP => 13-methyl-trans-tetra-dec-2-enoyl-ACP + H2O  (cytosol)

22. 13-methyl-trans-tetra-dec-2-enoyl-ACPNAD+ oxidoreductase (A-specific), EC 1.3.1.9
   13-methyl-trans-tetra-dec-2-enoyl-ACP + H+ + NADH => 13-methyl-tetra-decanoyl-ACP + NAD+  (cytosol)
   Genes: SA15_RS17575

23. 13-methyl-tetra-decanoyl-ACPmalonyl-[acyl-carrier-protein] C-acyltransferase (decarboxylating), EC 2.3.1.41
   13-methyl-tetra-decanoyl-ACP + H+ + Malonyl-[acyl-carrier protein] => 15-methyl-3-oxo-hexa-decanoyl-ACP + acyl carrier protein + CO2  (cytosol)
   Genes: SA15_RS19030 and SA15_RS19050

24. 15-methyl-3-oxo-hexa-decanoyl-ACPNADP+ oxidoreductase, EC 1.1.1.100
   15-methyl-3-oxo-hexa-decanoyl-ACP + H+ + NADPH <=> 15-methyl-3-hydroxy-hexa-decanoyl-ACP + NADP+  (cytosol)
   Genes: SA15_RS19040

25. 15-methyl-3-hydroxy-hexa-decanoyl-ACP hydro-lyase, EC 4.2.1.59
   15-methyl-3-hydroxy-hexa-decanoyl-ACP => 15-methyl-trans-hexa-dec-2-enoyl-ACP + H2O  (cytosol)

26. 15-methyl-trans-hexa-dec-2-enoyl-ACPNAD+ oxidoreductase (A-specific), EC 1.3.1.9
   15-methyl-trans-hexa-dec-2-enoyl-ACP + H+ + NADH => 15-methyl-hexa-decanoyl-ACP + NAD+  (cytosol)
   Genes: SA15_RS17575

27. 4-methyl-3-oxo-hexanoyl-ACPmalonyl-[acyl-carrier-protein] C-acyltransferase (decarboxylating), EC 2.3.1.41
   2-methylbutanoyl-ACP,2-methylbutyryl-ACP + H+ + Malonyl-[acyl-carrier protein] => 4-methyl-3-oxo-hexanoyl-ACP + acyl carrier protein + CO2  (cytosol)
   Genes: SA15_RS19030 and SA15_RS19050

28. 4-methyl-3-oxo-hexanoyl-ACPNADP+ oxidoreductase, EC 1.1.1.100
   4-methyl-3-oxo-hexanoyl-ACP + H+ + NADPH <=> 4-methyl-3-hydroxy-hexanoyl-ACP + NADP+  (cytosol)
   Genes: SA15_RS19040

29. 4-methyl-3-hydroxy-hexanoyl-ACP hydro-lyase, EC 4.2.1.59
   4-methyl-3-hydroxy-hexanoyl-ACP => 4-methyl-trans-hex-2-enoyl-ACP + H2O  (cytosol)

30. 4-methyl-trans-hex-2-enoyl-ACPNAD+ oxidoreductase (A-specific), EC 1.3.1.9
   4-methyl-trans-hex-2-enoyl-ACP + H+ + NADH => 4-methyl-hexanoyl-ACP + NAD+  (cytosol)
   Genes: SA15_RS17575

31. 4-methyl-hexanoyl-ACPmalonyl-[acyl-carrier-protein] C-acyltransferase (decarboxylating), EC 2.3.1.41
   4-methyl-hexanoyl-ACP + H+ + Malonyl-[acyl-carrier protein] => 6-methyl-3-oxo-octanoyl-ACP + acyl carrier protein + CO2  (cytosol)
   Genes: SA15_RS19030 and SA15_RS19050

32. 6-methyl-3-oxo-octanoyl-ACPNADP+ oxidoreductase, EC 1.1.1.100
   6-methyl-3-oxo-octanoyl-ACP + H+ + NADPH <=> 6-methyl-3-hydroxy-octanoyl-ACP + NADP+  (cytosol)
   Genes: SA15_RS19040

33. 6-methyl-3-hydroxy-octanoyl-ACP hydro-lyase, EC 4.2.1.59
   6-methyl-3-hydroxy-octanoyl-ACP => 6-methyl-trans-oct-2-enoyl-ACP + H2O  (cytosol)

34. 6-methyl-trans-oct-2-enoyl-ACPNAD+ oxidoreductase (A-specific), EC 1.3.1.9
   6-methyl-trans-oct-2-enoyl-ACP + H+ + NADH => 6-methyl-octanoyl-ACP + NAD+  (cytosol)
   Genes: SA15_RS17575

35. 6-methyl-octanoyl-ACPmalonyl-[acyl-carrier-protein] C-acyltransferase (decarboxylating), EC 2.3.1.41
   6-methyl-octanoyl-ACP + H+ + Malonyl-[acyl-carrier protein] => 8-methyl-3-oxo-decanoyl-ACP + acyl carrier protein + CO2  (cytosol)
   Genes: SA15_RS19030 and SA15_RS19050

36. 8-methyl-3-oxo-decanoyl-ACPNADP+ oxidoreductase, EC 1.1.1.100
   8-methyl-3-oxo-decanoyl-ACP + H+ + NADPH <=> 8-methyl-3-hydroxy-decanoyl-ACP + NADP+  (cytosol)
   Genes: SA15_RS19040

37. 8-methyl-3-hydroxy-decanoyl-ACP hydro-lyase, EC 4.2.1.59
   8-methyl-3-hydroxy-decanoyl-ACP => 8-methyl-trans-dec-2-enoyl-ACP + H2O  (cytosol)

38. 8-methyl-trans-dec-2-enoyl-ACPNAD+ oxidoreductase (A-specific), EC 1.3.1.9
   8-methyl-trans-dec-2-enoyl-ACP + H+ + NADH => 8-methyl-decanoyl-ACP + NAD+  (cytosol)
   Genes: SA15_RS17575

39. 8-methyl-decanoyl-ACPmalonyl-[acyl-carrier-protein] C-acyltransferase (decarboxylating), EC 2.3.1.41
   8-methyl-decanoyl-ACP + H+ + Malonyl-[acyl-carrier protein] => 10-methyl-3-oxo-dodecanoyl-ACP + acyl carrier protein + CO2  (cytosol)
   Genes: SA15_RS19030 and SA15_RS19050

40. 10-methyl-3-oxo-dodecanoyl-ACPNADP+ oxidoreductase, EC 1.1.1.100
   10-methyl-3-oxo-dodecanoyl-ACP + H+ + NADPH <=> 10-methyl-3-hydroxy-dodecanoyl-ACP + NADP+  (cytosol)
   Genes: SA15_RS19040

41. 10-methyl-3-hydroxy-dodecanoyl-ACP hydro-lyase, EC 4.2.1.59
   10-methyl-3-hydroxy-dodecanoyl-ACP => 10-methyl-trans-dodec-2-enoyl-ACP + H2O  (cytosol)

42. 10-methyl-trans-dodec-2-enoyl-ACPNAD+ oxidoreductase (A-specific), EC 1.3.1.9
   10-methyl-trans-dodec-2-enoyl-ACP + H+ + NADH => 10-methyl-dodecanoyl-ACP + NAD+  (cytosol)
   Genes: SA15_RS17575

43. 10-methyl-dodecanoyl-ACPmalonyl-[acyl-carrier-protein] C-acyltransferase (decarboxylating), EC 2.3.1.41
   10-methyl-dodecanoyl-ACP + H+ + Malonyl-[acyl-carrier protein] => 12-methyl-3-oxo-tetra-decanoyl-ACP + acyl carrier protein + CO2  (cytosol)
   Genes: SA15_RS19030 and SA15_RS19050

44. 12-methyl-3-oxo-tetra-decanoyl-ACPNADP+ oxidoreductase, EC 1.1.1.100
   12-methyl-3-oxo-tetra-decanoyl-ACP + H+ + NADPH <=> 12-methyl-3-hydroxy-tetra-decanoyl-ACP + NADP+  (cytosol)
   Genes: SA15_RS19040

45. 12-methyl-3-hydroxy-tetra-decanoyl-ACP hydro-lyase, EC 4.2.1.59
   12-methyl-3-hydroxy-tetra-decanoyl-ACP => 12-methyl-trans-tetra-dec-2-enoyl-ACP + H2O  (cytosol)

46. 12-methyl-trans-tetra-dec-2-enoyl-ACPNAD+ oxidoreductase (A-specific), EC 1.3.1.9
   12-methyl-trans-tetra-dec-2-enoyl-ACP + H+ + NADH => 12-methyl-tetra-decanoyl-ACP + NAD+  (cytosol)
   Genes: SA15_RS17575

47. 12-methyl-tetra-decanoyl-ACPmalonyl-[acyl-carrier-protein] C-acyltransferase (decarboxylating), EC 2.3.1.41
   12-methyl-tetra-decanoyl-ACP + H+ + Malonyl-[acyl-carrier protein] => 14-methyl-3-oxo-hexa-decanoyl-ACP + acyl carrier protein + CO2  (cytosol)
   Genes: SA15_RS19050 and SA15_RS19030

48. 14-methyl-3-oxo-hexa-decanoyl-ACPNADP+ oxidoreductase, EC 1.1.1.100
   14-methyl-3-oxo-hexa-decanoyl-ACP + H+ + NADPH <=> 14-methyl-3-hydroxy-hexa-decanoyl-ACP + NADP+  (cytosol)
   Genes: SA15_RS19040

49. 14-methyl-3-hydroxy-hexa-decanoyl-ACP hydro-lyase, EC 4.2.1.59
   14-methyl-3-hydroxy-hexa-decanoyl-ACP => 14-methyl-trans-hexa-dec-2-enoyl-ACP + H2O  (cytosol)

50. 14-methyl-trans-hexa-dec-2-enoyl-ACPNAD+ oxidoreductase (A-specific), EC 1.3.1.9
   14-methyl-trans-hexa-dec-2-enoyl-ACP + H+ + NADH => 14-methyl-hexa-decanoyl-ACP + NAD+  (cytosol)
   Genes: SA15_RS17575

51. 10-methyl-trans-undec-2-enoyl-ACPNAD+ oxidoreductase (A-specific), EC 1.3.1.9
   10-methyl-trans-undec-2-enoyl-ACP + H+ + NADH => 10-methyl-undecanoyl-ACP + NAD+  (cytosol)
   Genes: SA15_RS17575

52. 10-methyl-undecanoyl-ACPmalonyl-[acyl-carrier-protein] C-acyltransferase (decarboxylating), EC 2.3.1.41
   10-methyl-undecanoyl-ACP + H+ + Malonyl-[acyl-carrier protein] => 12-methyl-3-oxo-tridecanoyl-ACP + acyl carrier protein + CO2  (cytosol)
   Genes: SA15_RS19050 and SA15_RS19030

53. 12-methyl-3-oxo-tridecanoyl-ACPNADP+ oxidoreductase, EC 1.1.1.100
   12-methyl-3-oxo-tridecanoyl-ACP + H+ + NADPH <=> 12-methyl-3-hydroxy-tridecanoyl-ACP + NADP+  (cytosol)
   Genes: SA15_RS19040

54. 12-methyl-trans-tridec-2-enoyl-ACPNAD+ oxidoreductase (A-specific), EC 1.3.1.9
   12-methyl-trans-tridec-2-enoyl-ACP + H+ + NADH => 12-methyl-tridecanoyl-ACP + NAD+  (cytosol)
   Genes: SA15_RS17575

55. 12-methyl-tridecanoyl-ACPmalonyl-[acyl-carrier-protein] C-acyltransferase (decarboxylating), EC 2.3.1.41
   12-methyl-tridecanoyl-ACP + H+ + Malonyl-[acyl-carrier protein] => 14-methyl-3-oxo-pentadecanoyl-ACP + acyl carrier protein + CO2  (cytosol)
   Genes: SA15_RS19030 and SA15_RS19050

56. 14-methyl-3-oxo-pentadecanoyl-ACPNADP+ oxidoreductase, EC 1.1.1.100
   14-methyl-3-oxo-pentadecanoyl-ACP + H+ + NADPH <=> 14-methyl-3-hydroxy-pentadecanoyl-ACP + NADP+  (cytosol)
   Genes: SA15_RS19040

57. 14-methyl-trans-pentadec-2-enoyl-ACPNAD+ oxidoreductase (A-specific), EC 1.3.1.9
   14-methyl-trans-pentadec-2-enoyl-ACP + H+ + NADH => 14-methyl-pentadecanoyl-ACP + NAD+  (cytosol)
   Genes: SA15_RS17575

58. 4-methyl-trans-pent-2-enoyl-ACPNAD+ oxidoreductase (A-specific), EC 1.3.1.9
   4-methyl-trans-pent-2-enoyl-ACP + H+ + NADH => 4-methyl-pentanoyl-ACP + NAD+  (cytosol)
   Genes: SA15_RS17575

59. 4-methyl-pentanoyl-ACPmalonyl-[acyl-carrier-protein] C-acyltransferase (decarboxylating), EC 2.3.1.41
   4-methyl-pentanoyl-ACP + H+ + Malonyl-[acyl-carrier protein] => 6-methyl-3-oxo-heptanoyl-ACP + acyl carrier protein + CO2  (cytosol)
   Genes: SA15_RS19030 and SA15_RS19050

60. 6-methyl-3-oxo-heptanoyl-ACPNADP+ oxidoreductase, EC 1.1.1.100
   6-methyl-3-oxo-heptanoyl-ACP + H+ + NADPH <=> 6-methyl-3-hydroxy-heptanoyl-ACP + NADP+  (cytosol)
   Genes: SA15_RS19040

61. 6-methyl-trans-hept-2-enoyl-ACPNAD+ oxidoreductase (A-specific), EC 1.3.1.9
   6-methyl-trans-hept-2-enoyl-ACP + H+ + NADH => 6-methyl-heptanoyl-ACP + NAD+  (cytosol)
   Genes: SA15_RS17575

62. 6-methyl-heptanoyl-ACPmalonyl-[acyl-carrier-protein] C-acyltransferase (decarboxylating), EC 2.3.1.41
   6-methyl-heptanoyl-ACP + H+ + Malonyl-[acyl-carrier protein] => 8-methyl-3-oxo-nonanoyl-ACP + acyl carrier protein + CO2  (cytosol)
   Genes: SA15_RS19050 and SA15_RS19030

63. 8-methyl-3-oxo-nonanoyl-ACPNADP+ oxidoreductase, EC 1.1.1.100
   8-methyl-3-oxo-nonanoyl-ACP + H+ + NADPH <=> 8-methyl-3-hydroxy-nonanoyl-ACP + NADP+  (cytosol)
   Genes: SA15_RS19040

64. 8-methyl-trans-non-2-enoyl-ACPNAD+ oxidoreductase (A-specific), EC 1.3.1.9
   8-methyl-trans-non-2-enoyl-ACP + H+ + NADH => 8-methyl-nonanoyl-ACP + NAD+  (cytosol)
   Genes: SA15_RS17575

65. 8-methyl-nonanoyl-ACPmalonyl-[acyl-carrier-protein] C-acyltransferase (decarboxylating), EC 2.3.1.41
   8-methyl-nonanoyl-ACP + H+ + Malonyl-[acyl-carrier protein] => 10-methyl-3-oxo-undecanoyl-ACP + acyl carrier protein + CO2  (cytosol)
   Genes: SA15_RS19030 and SA15_RS19050

66. 10-methyl-3-oxo-undecanoyl-ACPNADP+ oxidoreductase, EC 1.1.1.100
   10-methyl-3-oxo-undecanoyl-ACP + H+ + NADPH <=> 10-methyl-3-hydroxy-undecanoyl-ACP + NADP+  (cytosol)
   Genes: SA15_RS19040

67. 3-hydroxyacyl-CoA dehydratase (3-hydroxyisobutyryl-CoA), EC 4.2.1.17
   2-Methylprop-2-enoyl-CoA + H2O => (S)-3-Hydroxyisobutyryl-CoA  (cytosol)
   Genes: SA15_RS20895 or SA15_RS24585

68. 2-Methylprop-2-enoyl-CoA (2-Methylbut-2-enoyl-CoA), EC 4.2.1.17
   2-methylcrotonoyl-CoA(4-) + H2O <=> (2S,3S)-3-hydroxy-2-methylbutanoyl-CoA(4-)  (cytosol)
   Genes: SA15_RS20895 or SA15_RS24585

69. 3-hydroxyacyl-CoA dehydrogenase (2-Methylacetoacetyl-CoA), EC 1.1.1.35
   (2S,3S)-3-hydroxy-2-methylbutanoyl-CoA(4-) + NAD+ <=> 2-methylacetoacetyl-CoA(4-) + H+ + NADH  (cytosol)
   Genes: (unknown gene and (SA15_RS20895 or SA15_RS24585)) or (SA15_RS24585 or SA15_RS20895)

70. Fatty-Acid- Coenzyme A Ligase (Tetradecanoate), EC 6.2.1.3
   ATP + CoA + tetradecanoate (n-C14:0) => AMP + Diphosphate + Tetradecanoyl-CoA (n-C14:0CoA)  (cytosol)
   Genes: SA15_RS15600 or WP_001532413.1

71. C160 Fatty Acid Activation, EC 6.2.1.3
   ATP + CoA + Hexadecanoate (n-C16:0) => AMP + Palmitoyl-CoA (n-C16:0CoA) + Diphosphate  (cytosol)
   Genes: SA15_RS15600 or WP_001532413.1

72. Fatty-Acid- Coenzyme A Ligase (Hexadecenoate)
   ATP + CoA + Hexadecenoate (n-C16:1) <=> AMP + Hexadecenoyl-CoA (n-C16:1CoA) + Diphosphate  (cytosol)
   Genes: WP_001532413.1 or SA15_RS15600

73. C180 Fatty Acid Activation, EC 6.2.1.3
   ATP + CoA + octadecanoate (n-C18:0) => AMP + Diphosphate + Stearoyl-CoA (n-C18:0CoA)  (cytosol)
   Genes: SA15_RS15600 or WP_001532413.1

74. C181 Fatty Acid Activation, EC 6.2.1.3
   ATP + CoA + octadecenoate (n-C18:1) => AMP + Octadecenoyl-CoA (n-C18:1CoA) + Diphosphate  (cytosol)
   Genes: SA15_RS15600 or WP_001532413.1

75. fatty-acid--CoA ligase (ANTEISO15), EC 6.2.1.3
   ATP + CoA + Fatty acid (Anteiso-C15:0) <=> fa4coa,Anteiso-C15:0 CoA Anteisopentadecanoyl-CoA + AMP + Diphosphate  (cytosol)
   Genes: WP_001532413.1 or SA15_RS15600

76. fatty-acid--CoA ligase (ANTEISO17), EC 6.2.1.3
   ATP + CoA + Fatty acid (Anteiso-C17:0) <=> fa12coa,Anteiso-C17:0 CoA Anteisoheptadecanoyl-CoA + AMP + Diphosphate  (cytosol)
   Genes: WP_001532413.1 or SA15_RS15600

77. fatty-acid--CoA ligase (ISO14), EC 6.2.1.3
   ATP + CoA + Fatty acid (Iso-C14:0) <=> AMP + fa1coa,Iso-C14:0 CoA Isotetradecanoyl-CoA + Diphosphate  (cytosol)
   Genes: WP_001532413.1 or SA15_RS15600

78. fatty-acid--CoA ligase (ISO15), EC 6.2.1.3
   ATP + CoA + Fatty acid (Iso-C15:0) <=> AMP + fa3coa,Iso-C15:0 CoA Isopentadecanoyl-CoA + Diphosphate  (cytosol)
   Genes: WP_001532413.1 or SA15_RS15600

79. fatty-acid--CoA ligase (ISO16), EC 6.2.1.3
   ATP + CoA + Fatty acid (iso-C16:0) <=> AMP + fa6coa,Iso-C16:0 CoA Isohexadecanoyl-CoA + Diphosphate  (cytosol)
   Genes: SA15_RS15600 or WP_001532413.1

80. fatty-acid--CoA ligase (ISO17), EC 6.2.1.3
   ATP + CoA + Fatty acid (Iso-C17:0) <=> AMP + fa11coa, Iso-C17:0 CoA Isoheptadecanoyl-CoA + Diphosphate  (cytosol)
   Genes: SA15_RS15600 or WP_001532413.1

81. 3-hydroxyacyl-CoA dehydrogenase (acetoacetyl-CoA), EC 1.1.1.35
   Acetoacetyl-CoA + H+ + NADH <=> (S)-3-hydroxybutanoyl-CoA(4-) + NAD+  (cytosol)
   Genes: ((SA15_RS24585 or SA15_RS20895) and unknown gene) or (SA15_RS24585 or SA15_RS20895)

82. 3-hydroxyacyl-CoA dehydratase (3-hydroxybutanoyl-CoA), EC 4.2.1.17
   (S)-3-hydroxybutanoyl-CoA(4-) <=> crotonoyl-CoA(4-) + H2O  (cytosol)
   Genes: SA15_RS24585 or SA15_RS20895

83. 3-hydroxyacyl-CoA dehydrogenase (3-oxohexanoyl-CoA), EC 1.1.1.35
   3-Oxohexanoyl-CoA + H+ + NADH <=> (S)-3-Hydroxyhexanoyl-CoA + NAD+  (cytosol)
   Genes: ((SA15_RS24585 or SA15_RS20895) and unknown gene) or (SA15_RS24585 or SA15_RS20895)

84. 3-hydroxyacyl-CoA dehydrogenase (3-oxooctanoyl-CoA), EC 1.1.1.35
   3-Oxooctanoyl-CoA + H+ + NADH <=> (S)-3-Hydroxyoctanoyl-CoA + NAD+  (cytosol)
   Genes: (unknown gene and (SA15_RS20895 or SA15_RS24585)) or (SA15_RS24585 or SA15_RS20895)

85. 3-hydroxyacyl-CoA dehydratase (3-hydroxyoctanoyl-CoA), EC 4.2.1.17
   (S)-3-Hydroxyoctanoyl-CoA <=> H2O + trans-Oct-2-enoyl-CoA  (cytosol)
   Genes: SA15_RS20895 or SA15_RS24585

86. 3-hydroxyacyl-CoA dehydrogenase (3-oxodecanoyl-CoA), EC 1.1.1.35
   3-Oxodecanoyl-CoA + H+ + NADH <=> (S)-3-Hydroxydecanoyl-CoA + NAD+  (cytosol)
   Genes: ((SA15_RS24585 or SA15_RS20895) and unknown gene) or (SA15_RS24585 or SA15_RS20895)

87. 3-hydroxyacyl-CoA dehydratase (3-hydroxydecanoyl-CoA), EC 4.2.1.17
   (S)-3-Hydroxydecanoyl-CoA <=> trans-Dec-2-enoyl-CoA + H2O  (cytosol)
   Genes: SA15_RS24585 or SA15_RS20895

88. 3-hydroxyacyl-CoA dehydrogenase (3-oxododecanoyl-CoA), EC 1.1.1.35
   3-Oxododecanoyl-CoA + H+ + NADH <=> (S)-3-Hydroxydodecanoyl-CoA + NAD+  (cytosol)
   Genes: (unknown gene and (SA15_RS24585 or SA15_RS20895)) or (SA15_RS24585 or SA15_RS20895)

89. 3-hydroxyacyl-CoA dehydratase (3-hydroxydodecanoyl-CoA), EC 4.2.1.17
   (S)-3-Hydroxydodecanoyl-CoA <=> trans-Dodec-2-enoyl-CoA + H2O  (cytosol)
   Genes: SA15_RS24585 or SA15_RS20895

90. 3-hydroxyacyl-CoA dehydrogenase (3-oxotetradecanoyl-CoA), EC 1.1.1.35
   3-Oxotetradecanoyl-CoA + H+ + NADH <=> (S)-3-Hydroxytetradecanoyl-CoA + NAD+  (cytosol)
   Genes: ((SA15_RS20895 or SA15_RS24585) and unknown gene) or (SA15_RS20895 or SA15_RS24585)

91. 3-hydroxyacyl-CoA dehydratase (3-hydroxytetradecanoyl-CoA), EC 4.2.1.17
   (S)-3-Hydroxytetradecanoyl-CoA <=> H2O + trans-Tetradec-2-enoyl-CoA  (cytosol)
   Genes: SA15_RS20895 or SA15_RS24585

92. 3-hydroxyacyl-CoA dehydrogenase (3-oxohexadecanoyl-CoA), EC 1.1.1.35
   3-oxopalmitoyl-CoA(4-) + H+ + NADH <=> (S)-3-Hydroxyhexadecanoyl-CoA + NAD+  (cytosol)
   Genes: (unknown gene and (SA15_RS20895 or SA15_RS24585)) or (SA15_RS20895 or SA15_RS24585)

93. 3-hydroxyacyl-CoA dehydratase (3-hydroxyhexadecanoyl-CoA), EC 4.2.1.17
   (S)-3-Hydroxyhexadecanoyl-CoA <=> H2O + trans-Hexadec-2-enoyl-CoA  (cytosol)
   Genes: SA15_RS24585 or SA15_RS20895

94. 3-hydroxyadipyl-CoA dehydrogenase (NADH), EC 1.1.1.35
   (3S)-3-Hydroxyadipyl-CoA + NAD+ => H+ + NADH + 3-Oxoadipyl-CoA  (cytosol)
   Genes: (unknown gene and (SA15_RS20895 or SA15_RS24585)) or (SA15_RS20895 or SA15_RS24585)

95. beta-ketoacyl-ACP synthase, EC 2.3.1.41
   Acetyl-ACP + H+ + Malonyl-[acyl-carrier protein] => acyl carrier protein + Acetoacetyl-ACP + CO2  (cytosol)
   Genes: (SA15_RS19030 and SA15_RS19050) or SA15_RS20845

96. 3-oxoacyl-[acyl-carrier-protein] reductase (n-C4:0), EC 1.1.1.100
   Acetoacetyl-ACP + H+ + NADPH <=> (3R)-3-Hydroxyacyl-[acyl-carrier protein] + NADP+  (cytosol)
   Genes: SA15_RS19040

97. 3-hydroxyacyl-[acyl-carrier-protein] dehydratase (n-C4:0), EC 4.2.1.59
   (3R)-3-Hydroxyacyl-[acyl-carrier protein] => But-2-enoyl-[acyl-carrier protein] + H2O  (cytosol)

98. enoyl-[acyl-carrier-protein] reductase (NADH) (n-C4:0), EC 1.3.1.9
   But-2-enoyl-[acyl-carrier protein] + H+ + NADH => Butyryl-ACP (n-C4:0ACP) + NAD+  (cytosol)
   Genes: SA15_RS17575

99. 3-oxoacyl-[acyl-carrier-protein] synthase (n-C6:0), EC 2.3.1.41
   Butyryl-ACP (n-C4:0ACP) + H+ + Malonyl-[acyl-carrier protein] => 3-Oxohexanoyl-[acyl-carrier protein] + acyl carrier protein + CO2  (cytosol)
   Genes: (SA15_RS19050 and SA15_RS19030) or SA15_RS20845

100. 3-oxoacyl-[acyl-carrier-protein] reductase (n-C6:0), EC 1.1.1.100
   3-Oxohexanoyl-[acyl-carrier protein] + H+ + NADPH <=> (R)-3-Hydroxyhexanoyl-[acyl-carrier protein] + NADP+  (cytosol)
   Genes: SA15_RS19040

101. 3-hydroxyacyl-[acyl-carrier-protein] dehydratase (n-C6:0), EC 4.2.1.59
   (R)-3-Hydroxyhexanoyl-[acyl-carrier protein] => H2O + trans-Hex-2-enoyl-[acyl-carrier protein]  (cytosol)

102. enoyl-[acyl-carrier-protein] reductase (NADH) (n-C6:0), EC 1.3.1.9
   H+ + NADH + trans-Hex-2-enoyl-[acyl-carrier protein] => Hexanoyl-ACP (n-C6:0ACP) + NAD+  (cytosol)
   Genes: SA15_RS17575

103. 3-oxoacyl-[acyl-carrier-protein] synthase (n-C8:0), EC 2.3.1.41
   H+ + Hexanoyl-ACP (n-C6:0ACP) + Malonyl-[acyl-carrier protein] => 3-Oxooctanoyl-[acyl-carrier protein] + acyl carrier protein + CO2  (cytosol)
   Genes: (SA15_RS19050 and SA15_RS19030) or SA15_RS20845

104. 3-oxoacyl-[acyl-carrier-protein] reductase (n-C8:0), EC 1.1.1.100
   3-Oxooctanoyl-[acyl-carrier protein] + H+ + NADPH <=> (R)-3-Hydroxyoctanoyl-[acyl-carrier protein] + NADP+  (cytosol)
   Genes: SA15_RS19040

105. 3-hydroxyacyl-[acyl-carrier-protein] dehydratase (n-C8:0), EC 4.2.1.59
   (R)-3-Hydroxyoctanoyl-[acyl-carrier protein] => H2O + trans-Oct-2-enoyl-[acyl-carrier protein]  (cytosol)

106. enoyl-[acyl-carrier-protein] reductase (NADH) (n-C8:0), EC 1.3.1.9
   H+ + NADH + trans-Oct-2-enoyl-[acyl-carrier protein] => NAD+ + Octanoyl-ACP (n-C8:0ACP)  (cytosol)
   Genes: SA15_RS17575

107. 3-oxoacyl-[acyl-carrier-protein] synthase (n-C10:0), EC 2.3.1.41
   H+ + Malonyl-[acyl-carrier protein] + Octanoyl-ACP (n-C8:0ACP) => 3-Oxodecanoyl-[acyl-carrier protein] + acyl carrier protein + CO2  (cytosol)
   Genes: (SA15_RS19030 and SA15_RS19050) or SA15_RS20845

108. 3-oxoacyl-[acyl-carrier-protein] reductase (n-C10:0), EC 1.1.1.100
   3-Oxodecanoyl-[acyl-carrier protein] + H+ + NADPH <=> (R)-3-Hydroxydecanoyl-[acyl-carrier protein] + NADP+  (cytosol)
   Genes: SA15_RS19040

109. 3-hydroxyacyl-[acyl-carrier-protein] dehydratase (n-C10:0), EC 4.2.1.59
   (R)-3-Hydroxydecanoyl-[acyl-carrier protein] => H2O + trans-Dec-2-enoyl-[acyl-carrier protein]  (cytosol)

110. enoyl-[acyl-carrier-protein] reductase (NADH) (n-C10:0), EC 1.3.1.9
   H+ + NADH + trans-Dec-2-enoyl-[acyl-carrier protein] => Decanoyl-ACP (n-C10:0ACP) + NAD+  (cytosol)
   Genes: SA15_RS17575

111. 3-oxoacyl-[acyl-carrier-protein] synthase (n-C12:0), EC 2.3.1.41
   Decanoyl-ACP (n-C10:0ACP) + H+ + Malonyl-[acyl-carrier protein] => 3-Oxododecanoyl-[acyl-carrier protein] + acyl carrier protein + CO2  (cytosol)
   Genes: (SA15_RS19030 and SA15_RS19050) or SA15_RS20845

112. 3-oxoacyl-[acyl-carrier-protein] reductase (n-C12:0), EC 1.1.1.100
   3-Oxododecanoyl-[acyl-carrier protein] + H+ + NADPH <=> (R)-3-Hydroxydodecanoyl-[acyl-carrier protein] + NADP+  (cytosol)
   Genes: SA15_RS19040

113. 3-hydroxyacyl-[acyl-carrier-protein] dehydratase (n-C12:0), EC 4.2.1.59
   (R)-3-Hydroxydodecanoyl-[acyl-carrier protein] => H2O + trans-Dodec-2-enoyl-[acyl-carrier protein]  (cytosol)

114. enoyl-[acyl-carrier-protein] reductase (NADH) (n-C12:0), EC 1.3.1.9
   H+ + NADH + trans-Dodec-2-enoyl-[acyl-carrier protein] => Dodecanoyl-ACP (n-C12:0ACP) + NAD+  (cytosol)
   Genes: SA15_RS17575

115. 3-oxoacyl-[acyl-carrier-protein] synthase (n-C14:0), EC 2.3.1.41
   Dodecanoyl-ACP (n-C12:0ACP) + H+ + Malonyl-[acyl-carrier protein] => 3-Oxotetradecanoyl-[acyl-carrier protein] + acyl carrier protein + CO2  (cytosol)
   Genes: (SA15_RS19030 and SA15_RS19050) or SA15_RS20845

116. 3-oxoacyl-[acyl-carrier-protein] reductase (n-C14:0), EC 1.1.1.100
   3-Oxotetradecanoyl-[acyl-carrier protein] + H+ + NADPH <=> (R)-3-Hydroxytetradecanoyl-[acyl-carrier protein] + NADP+  (cytosol)
   Genes: SA15_RS19040

117. 3-hydroxyacyl-[acyl-carrier-protein] dehydratase (n-C14:0), EC 4.2.1.59
   (R)-3-Hydroxytetradecanoyl-[acyl-carrier protein] => H2O + trans-Tetradec-2-enoyl-[acyl-carrier protein]  (cytosol)

118. enoyl-[acyl-carrier-protein] reductase (NADH) (n-C14:0), EC 1.3.1.9
   H+ + NADH + trans-Tetradec-2-enoyl-[acyl-carrier protein] => Myristoyl-ACP (n-C14:0ACP) + NAD+  (cytosol)
   Genes: SA15_RS17575

119. 3-oxoacyl-[acyl-carrier-protein] synthase (n-C16:0), EC 2.3.1.41
   H+ + Malonyl-[acyl-carrier protein] + Myristoyl-ACP (n-C14:0ACP) => 3-Oxohexadecanoyl-[acyl-carrier protein] + acyl carrier protein + CO2  (cytosol)
   Genes: (SA15_RS19050 and SA15_RS19030) or SA15_RS20845

120. 3-oxoacyl-[acyl-carrier-protein] reductase (n-C16:0), EC 1.1.1.100
   3-Oxohexadecanoyl-[acyl-carrier protein] + H+ + NADPH <=> R-3-hydroxypalmitoyl-[acyl-carrier protein] + NADP+  (cytosol)
   Genes: SA15_RS19040

121. 3-hydroxyacyl-[acyl-carrier-protein] dehydratase (n-C16:0), EC 4.2.1.59
   R-3-hydroxypalmitoyl-[acyl-carrier protein] => H2O + trans-Hexadec-2-enoyl-[acyl-carrier protein]  (cytosol)

122. enoyl-[acyl-carrier-protein] reductase (NADH) (n-C16:0), EC 1.3.1.9
   H+ + NADH + trans-Hexadec-2-enoyl-[acyl-carrier protein] => NAD+ + Palmitoyl-ACP (n-C16:0ACP)  (cytosol)
   Genes: SA15_RS17575

123. 3-oxoacyl-[acyl-carrier-protein] synthase (n-C18:0), EC 2.3.1.41
   H+ + Malonyl-[acyl-carrier protein] + Palmitoyl-ACP (n-C16:0ACP) => 3-Oxooctadecanoyl-[acyl-carrier protein] + acyl carrier protein + CO2  (cytosol)
   Genes: SA15_RS19030 and SA15_RS19050

124. 3-oxoacyl-[acyl-carrier-protein] reductase (n-C18:0), EC 1.1.1.100
   3-Oxooctadecanoyl-[acyl-carrier protein] + H+ + NADPH <=> (R)-3-Hydroxyoctadecanoyl-[acyl-carrier protein] + NADP+  (cytosol)
   Genes: SA15_RS19040

125. 3-hydroxyacyl-[acyl-carrier-protein] dehydratase (n-C18:0), EC 4.2.1.59
   (R)-3-Hydroxyoctadecanoyl-[acyl-carrier protein] => H2O + trans-octadec-2-enoyl-[acyl-carrier protein]  (cytosol)

126. enoyl-[acyl-carrier-protein] reductase (NADH) (n-C18:0), EC 1.3.1.9
   H+ + NADH + trans-octadec-2-enoyl-[acyl-carrier protein] => NAD+ + Octadecanoyl-ACP (n-C18:0ACP)  (cytosol)
   Genes: SA15_RS17575

127. Palmitoyl Coenzyme A Hydrolase
   docosanoylcoa + H2O <=> CoA + Behenic acid + H+  (cytosol)
   Genes: WP_000425488.1 or SA15_RS19525

128. Palmitoyl Coenzyme A Hydrolase, EC 3.1.2.2
   H2O + tetracosanoyl-CoA (n-C24:0CoA) <=> CoA + H+ + lignocerate  (cytosol)
   Genes: WP_000425488.1 or SA15_RS19525

129. RE3237
   H2O + nervonyl coenzyme A <=> CoA + H+ + nervonate  (cytosol)
   Genes: SA15_RS19525 or WP_000425488.1

130. RE3238
   11-cis-eicosenoyl-CoA + H2O <=> Eicosenoic acid + CoA + H+  (cytosol)
   Genes: SA15_RS19525 or WP_000425488.1

131. RE3239
   cis-13-docosenoyl-CoA + H2O <=> CoA + docosenoic acid (C22:1) + H+  (cytosol)
   Genes: SA15_RS19525 or WP_000425488.1